One subsystem of m9-EX_glyc_e:5.0-deletion_Ar2Context_Model (extrevaro/e-merlin), a genome-scale metabolic model of Escherichia coli str. K-12 substr. MG1655: 5 reactions and 4 genes.
The model file names no subsystems; reactions are grouped by the subsystem or pathway that their identifiers have in BiGG, VMH, KEGG or MetaCyc, so a group may be only a fragment of its pathway.

1. Seryl-tRNA synthetase, EC 6.1.1.11
   ATP C10H12N5O13P3 + L-Serine + TRNA(Ser) -> AMP C10H12N5O7P + Diphosphate + L-Seryl-tRNA(Ser)  (cytosol)
   Genes: serS [b0893]

2. Seryl-tRNA synthetase (selenocystein), EC 6.1.1.11
   ATP C10H12N5O13P3 + L-Serine + TRNA(SeCys) -> AMP C10H12N5O7P + Diphosphate + L-Seryl-tRNA(Sec)  (cytosol)
   Genes: serS [b0893]

3. Selenocysteine synthase, EC 2.9.1.1
   Selenophosphate + L-Seryl-tRNA(Sec) -> H+ + Phosphate + L-Selenocysteinyl-tRNA(Sec)  (cytosol)
   Genes: selA [b3591]

4. Threonyl-tRNA synthetase, EC 6.1.1.3
   ATP C10H12N5O13P3 + L-Threonine + TRNA(Thr) -> AMP C10H12N5O7P + Diphosphate + L-Threonyl-tRNA(Thr)  (cytosol)
   Genes: thrS [b1719]

5. Tyrosyl-tRNA synthetase, EC 6.1.1.1
   ATP C10H12N5O13P3 + TRNA(Tyr) + L-Tyrosine -> AMP C10H12N5O7P + Diphosphate + L-Tyrosyl-tRNA(Tyr)  (cytosol)
   Genes: tyrS [b1637]

Subsystem: tRNA charging